NAD metabolism in Escherichia coli 2864350
Subsystem of AGORA2 Escherichia coli 2864350, a genome-scale metabolic model of Escherichia coli 2864350, version 2.01. It holds 19 reactions and 28 genes.

- L-aspartate + H2O + O2 => Hydrogen peroxide + Ammonium + Oxaloacetate in the cytosol. L-aspartate oxidase (EC 1.4.3.16), encoded by EC2864350_RS15755 or WP_001094499.1.
- L-aspartate + Fumarate => H+ + Iminoaspartate + Succinate in the cytosol. L-aspartate oxidase (EC 1.4.3.16), no gene assigned.
- Dihydroxyacetone phosphate + Iminoaspartate => 2 H2O + phosphate + quinolinate(2-) in the cytosol. quinolinate synthase (EC 4.1.99.-), encoded by 1116025.3.1203.peg.
- 2 H+ + 5-Phospho-alpha-D-ribose 1-diphosphate + quinolinate(2-) => CO2 + Nicotinate D-ribonucleotide + Diphosphate in the cytosol. Nicotinate-Nucleotide Diphosphorylase (Carboxylating) (EC 2.4.2.19), encoded by 1116025.3.554.peg.
- ATP + H+ + Nicotinate D-ribonucleotide => Deamino-NAD+ + Diphosphate in the cytosol. Nicotinate-Nucleotide Adenylyltransferase (EC 2.7.7.1, 2.7.7.18), encoded by 1116025.3.1069_4.peg.
- ATP + Deamino-NAD+ + Ammonium => AMP + H+ + NAD+ + Diphosphate in the cytosol. NAD synthase (nh3) (EC 6.3.1.5, 6.3.5.1), encoded by 1116025.3.2221.peg.
- ATP + Deamino-NAD+ + L-glutamine + H2O => AMP + L-glutamate + H+ + NAD+ + Diphosphate in the cytosol. NAD Synthase (Glutamine-Hydrolysing) (EC 6.3.5.1), encoded by WP_001402412.1.
- 5,6-Dimethylbenzimidazole + Nicotinate D-ribonucleotide => N1-(5-Phospho-alpha-D-ribosyl)-5,6-dimethylbenzimidazole + H+ + Nicotinate in the cytosol. Nicotinate-nucleotide dimethylbenzimidazole phosphoribosyltransferase (EC 2.4.2.21), encoded by WP_001166160.1 or EC2864350_RS12635.
- H+ + Nicotinate + 5-Phospho-alpha-D-ribose 1-diphosphate => Nicotinate D-ribonucleotide + Diphosphate in the cytosol. NAPRTase (EC 2.4.2.11), encoded by WP_001297200.1 or EC2864350_RS07105.
- H2O + Nicotinate D-ribonucleotide => Nicotinate D-ribonucleoside + phosphate in the cytosol. Nicotinate D-Ribonucleotide Phosphohydrolase (EC 3.1.3.-, 3.1.3.5), encoded by EC2864350_RS04765 or EC2864350_RS23195.
- H+ + Nicotinate + alpha-D-Ribose 1-phosphate <=> Nicotinate D-ribonucleoside + phosphate in the cytosol. nucleotide phosphatase (EC 2.4.2.1), encoded by EC2864350_RS26350 or (WP_000084573.1 or WP_000224877.1).
- L-aspartate + O2 => Hydrogen peroxide + H+ + Iminoaspartate in the cytosol. L-aspartate oxidase (EC 1.4.3.16), encoded by 1116025.3.3085.peg.
- ATP + NAD+ => ADP + H+ + NADP+ in the cytosol. NAD Kinase (EC 2.7.1.23), encoded by EC2864350_RS15955.
- dTTP + NAD+ => dTDP + H+ + NADP+ in the cytosol. NAD kinase (dTTP) (EC 2.7.1.23), encoded by EC2864350_RS15955.
- ATP + H+ + NMN => NAD+ + Diphosphate in the cytosol. nicotinamide-nucleotide adenylyltransferase (EC 2.7.7.1, 2.7.7.18), encoded by (EC2864350_RS24180 or EC2864350_RS26380) or EC2864350_RS05400.
- ADP + H+ + NMN => ATP + N-Ribosylnicotinamide in the cytosol. NMN phosphatase (EC 3.1.3.2), encoded by (EC2864350_RS24180 or EC2864350_RS26380) or EC2864350_RS02425.
- phosphate + N-Ribosylnicotinamide <=> H+ + Nicotinamide + alpha-D-Ribose 1-phosphate in the cytosol. Purine-Nucleoside Phosphorylase (EC 2.4.2.-, 2.4.2.1), encoded by EC2864350_RS26350 or (WP_000224877.1 or WP_000084573.1).
- H2O + Nicotinamide => Nicotinate + Ammonium in the cytosol. nicotinamidase (EC 3.5.1.19), encoded by EC2864350_RS11530.
- NAD+ + NADPH <=> NADH + NADP+ in the cytosol. NAD(P) transhydrogenase (B-specific) (EC 1.6.1.1), encoded by (WP_001120810.1 or EC2864350_RS23315) or EC2864350_RS10665 or (WP_000014036.1 or EC2864350_RS10660).